One subsystem of KBase model GCF_000055785.1, a genome-scale metabolic model of Chromohalobacter israelensis DSM 3043: 10 reactions and 7 genes.
The model file names no subsystems; reactions are grouped by the subsystem or pathway that their identifiers have in BiGG, VMH, KEGG or MetaCyc, so a group may be only a fragment of its pathway.

1. rxn03012, EC 3.5.99.-
   L-2-Amino-6-oxopimelate => H2O + H+ + tetrahydrodipicolinate  (cytosol)

2. Succinyl-CoA:2,3,4,5-tetrahydropyridine-2,6-dicarboxylate N-succinyltransferase, EC 2.3.1.117
   H2O + Succinyl-CoA + tetrahydrodipicolinate <=> CoA + N-Succinyl-L-2-amino-6-oxopimelate  (cytosol)
   Genes: dapD

3. N-Succinyl-L-2,6-diaminoheptanedioate:2-oxoglutarate amino-transferase, EC 2.6.1.17
   2-Oxoglutarate + N-Succinyl-L-2,6-diaminopimelate <=> L-Glutamate + N-Succinyl-L-2-amino-6-oxopimelate  (cytosol)
   Genes: CSAL_RS14210

4. acetyl-CoA:2-oxoglutarate C-acetyltransferase (thioester-hydrolysing, carboxymethyl forming), EC 2.3.3.14, 4.1.3.21
   H2O + Acetyl-CoA + 2-Oxoglutarate => CoA + H+ + Homocitrate  (cytosol)
   Genes: oadA

5. N-Succinyl-LL-2,6-diaminoheptanedioate amidohydrolase, EC 3.5.1.18
   H2O + N-Succinyl-L-2,6-diaminopimelate <=> Succinate + LL-2,6-Diaminopimelate  (cytosol)
   Genes: dapE

6. LL-2,6-Diaminoheptanedioate 2-epimerase, EC 5.1.1.7
   LL-2,6-Diaminopimelate <=> meso-2,6-Diaminopimelate  (cytosol)
   Genes: dapF

7. UDP-N-acetylmuramoyl-L-alanyl-D-glutamate:(L)-meso-2,6-diaminoheptanedioate gamma-ligase (ADP-forming), EC 6.3.2.13
   ATP + meso-2,6-Diaminopimelate + UDP-N-acetylmuramoyl-L-alanyl-D-glutamate => ADP + Phosphate + H+ + UDP-N-acetylmuramoyl-L-alanyl-D-gamma-glutamyl-meso-2-6-diaminopimelate  (cytosol)
   Genes: CSAL_RS11180

8. UDP-N-acetylmuramoyl-L-alanyl-D-glutamyl-meso-2,6-diaminoheptanedioate:D-alanyl-D-alanine ligase(ADP-forming), EC 6.3.2.10, 6.3.2.15
   ATP + Ala-Ala + UDP-N-acetylmuramoyl-L-alanyl-D-gamma-glutamyl-meso-2-6-diaminopimelate => ADP + Phosphate + H+ + UDP-N-acetylmuramoyl-L-alanyl-D-glutamyl-6-carboxy-L-lysyl-D-alanyl- D-alanine  (cytosol)

9. meso-2,6-diaminoheptanedioate carboxy-lyase (L-lysine-forming), EC 4.1.1.20
   H+ + meso-2,6-Diaminopimelate => CO2 + L-Lysine  (cytosol)
   Genes: lysA

10. 2,3,4,5-Tetrahydrodipicolinate:NADP+ oxidoreductase, EC 1.3.1.26
   NADPH + H+ + Dihydrodipicolinate => NADP + tetrahydrodipicolinate  (cytosol)

Subsystem: Lysine biosynthesis